One subsystem of Path2Models BMID000000141862, a genome-scale metabolic model of Bacillus thuringiensis subsp. konkukian (strain 97-27): 4 reactions and 16 genes.
The model assigns no subsystems; reactions are grouped by the KEGG pathway of their KEGG reaction, so a group may be only a fragment of its pathway. Arrows are two-way because the pipeline did not curate directions.

- H(+) + D-alanyl-D-alanine + ADP + phosphate <-> 2 D-alanine zwitterion + ATP in the intracellular. D-alanine:D-alanine ligase (ADP-forming) (EC 6.3.2.4), encoded by BT9727_0217 or BT9727_2390 or MetaCyc_GJID_252_MONOMER or MetaCyc_GJID_2470_MONOMER.
- pyruvate + D-glutamate <-> D-alanine zwitterion + 2-oxoglutarate in the intracellular. D-Alanine:2-oxoglutarate aminotransferase (EC 2.6.1.21), encoded by BT9727_2039 or BT9727_4914 or MetaCyc_GJID_2122_MONOMER or MetaCyc_GJID_5005_MONOMER.
- D-alanine zwitterion <-> L-alanine zwitterion in the intracellular. alanine racemase (EC 5.1.1.1), encoded by BT9727_0224 or BT9727_1894 or MetaCyc_GJID_259_MONOMER or MetaCyc_GJID_1979_MONOMER.
- H(+) + diphosphate(3-) + AMP + O-D-alanyl-poly(ribitol phosphate) <-> D-alanine zwitterion + poly(ribitol phosphate) + ATP in the intracellular. D-Alanine:poly(ribitol phosphate) ligase (AMP-forming) (EC 6.1.1.13), encoded by BT9727_1257 or BT9727_1259 or MetaCyc_GJID_1346_MONOMER or MetaCyc_GJID_1348_MONOMER.

Subsystem: D-Alanine metabolism